Pathway: Glycolysis / Gluconeogenesis - Yersinia pestis Antiqua (biovar Antiqua)
KEGG pathway ypa00010
Organism: Yersinia pestis Antiqua (biovar Antiqua) (Prokaryotes > Bacteria > Enterobacteria > Yersinia)
Projected from a reference pathway through KEGG orthologs, so not all of it need apply to this organism.
Class: Metabolism > Carbohydrate metabolism

## Glycolysis (Embden-Meyerhof pathway), glucose => pyruvate (module M00001, complete in this genome)
Step 1: alpha-D-Glucose => alpha-D-Glucose 6-phosphate. ATP + alpha-D-Glucose <=> ADP + alpha-D-Glucose 6-phosphate (R01786, EC 2.7.1.2). Catalysed by glucokinase: YPA_2166.
Step 2: alpha-D-Glucose 6-phosphate <=> D-Fructose 6-phosphate (R13199, EC 5.3.1.9). Catalysed by glucose-6-phosphate isomerase: YPA_0026.
Step 3: D-Fructose 6-phosphate => D-Fructose 1,6-bisphosphate. ATP + D-Fructose 6-phosphate <=> ADP + D-Fructose 1,6-bisphosphate (R00756, EC 2.7.1.11). Catalysed by 6-phosphofructokinase 1: YPA_3463.
Step 4: D-Fructose 1,6-bisphosphate <=> Glycerone phosphate + D-Glyceraldehyde 3-phosphate (R01068, EC 4.1.2.13). Catalysed by fructose-bisphosphate aldolase, class II: YPA_0344, YPA_3788.
Step 5: Glycerone phosphate <=> D-Glyceraldehyde 3-phosphate. D-Glyceraldehyde 3-phosphate <=> Glycerone phosphate (R01015, EC 5.3.1.1). Catalysed by triosephosphate isomerase (TIM): YPA_3456.
Step 6: D-Glyceraldehyde 3-phosphate <=> 3-Phospho-D-glyceroyl phosphate. D-Glyceraldehyde 3-phosphate + Orthophosphate + NAD+ <=> 3-Phospho-D-glyceroyl phosphate + NADH + H+ (R01061, EC 1.2.1.12). Catalysed by glyceraldehyde 3-phosphate dehydrogenase (phosphorylating): YPA_1514.
Step 7: 3-Phospho-D-glyceroyl phosphate <=> 3-Phospho-D-glycerate. ATP + 3-Phospho-D-glycerate <=> ADP + 3-Phospho-D-glyceroyl phosphate (R01512, EC 2.7.2.3). Catalysed by phosphoglycerate kinase: YPA_0343.
Step 8: 3-Phospho-D-glycerate <=> 2-Phospho-D-glycerate. 2-Phospho-D-glycerate <=> 3-Phospho-D-glycerate (R01518, EC 5.4.2.11, 5.4.2.12). Catalysed by 2,3-bisphosphoglycerate-dependent phosphoglycerate mutase: YPA_1041; 2,3-bisphosphoglycerate-independent phosphoglycerate mutase: YPA_3478; 2,3-bisphosphoglycerate-dependent phosphoglycerate mutase: YPA_4046.
Step 9: 2-Phospho-D-glycerate <=> Phosphoenolpyruvate. 2-Phospho-D-glycerate <=> Phosphoenolpyruvate + H2O (R00658, EC 4.2.1.11). Catalysed by enolase 1/2/3: YPA_2874.
Step 10: Phosphoenolpyruvate => Pyruvate. ATP + Pyruvate <=> ADP + Phosphoenolpyruvate (R00200, EC 2.7.1.40). Catalysed by pyruvate kinase: YPA_1447, YPA_1738.

## Gluconeogenesis, oxaloacetate => fructose-6P (module M00003, complete in this genome)
Step 1: Oxaloacetate => Phosphoenolpyruvate. ATP + Oxaloacetate <=> ADP + Phosphoenolpyruvate + CO2 (R00341, EC 4.1.1.49). Catalysed by phosphoenolpyruvate carboxykinase (ATP): YPA_3331.
Step 2: Phosphoenolpyruvate <=> 2-Phospho-D-glycerate. Reaction R00658 (YPA_2874), as in step 9 of module M00001.
Step 3: 2-Phospho-D-glycerate <=> 3-Phospho-D-glycerate. Reaction R01518 (YPA_1041, YPA_3478, YPA_4046), as in step 8 of module M00001.
Step 4: 3-Phospho-D-glycerate <=> 3-Phospho-D-glyceroyl phosphate. Reaction R01512 (YPA_0343), as in step 7 of module M00001.
Step 5: 3-Phospho-D-glyceroyl phosphate <=> D-Glyceraldehyde 3-phosphate. Reaction R01061 (YPA_1514), as in step 6 of module M00001.
Step 6: D-Glyceraldehyde 3-phosphate <=> Glycerone phosphate. Reaction R01015 (YPA_3456), as in step 5 of module M00001.
Step 7: Glycerone phosphate + D-Glyceraldehyde 3-phosphate <=> D-Fructose 1,6-bisphosphate. Reaction R01068 (YPA_0344, YPA_3788), as in step 4 of module M00001.
Step 8: D-Fructose 1,6-bisphosphate => D-Fructose 6-phosphate. D-Fructose 1,6-bisphosphate + H2O <=> D-Fructose 6-phosphate + Orthophosphate (R00762, EC 3.1.3.11). Catalysed by fructose-1,6-bisphosphatase II: YPA_3452; fructose-1,6-bisphosphatase I: YPA_0070.

## Pyruvate oxidation, pyruvate => acetyl-CoA (module M00307, complete in this genome)
Step 1: Pyruvate + Thiamin diphosphate => 2-(alpha-Hydroxyethyl)thiamine diphosphate. Pyruvate + Thiamin diphosphate <=> 2-(alpha-Hydroxyethyl)thiamine diphosphate + CO2 (R00014, EC 1.2.4.1). Catalysed by pyruvate dehydrogenase E1 component: YPA_2921.
Step 2: 2-(alpha-Hydroxyethyl)thiamine diphosphate + Enzyme N6-(lipoyl)lysine <=> [Dihydrolipoyllysine-residue acetyltransferase] S-acetyldihydrolipoyllysine + Thiamin diphosphate (R03270, EC 1.2.4.1). Catalysed by pyruvate dehydrogenase E1 component: YPA_2921.
Step 3: [Dihydrolipoyllysine-residue acetyltransferase] S-acetyldihydrolipoyllysine <=> Acetyl-CoA + Enzyme N6-(dihydrolipoyl)lysine. Acetyl-CoA + Enzyme N6-(dihydrolipoyl)lysine <=> CoA + [Dihydrolipoyllysine-residue acetyltransferase] S-acetyldihydrolipoyllysine (R02569, EC 2.3.1.12). Catalysed by pyruvate dehydrogenase E2 component (dihydrolipoyllysine-residue acetyltransferase): YPA_2920.
Alternative to steps 1-3: Pyruvate => Acetyl-CoA. Pyruvate + CoA + NAD+ <=> Acetyl-CoA + CO2 + NADH + H+ (R00209, EC 1.2.1.104). Catalysed by pyruvate dehydrogenase E1 component: YPA_2921; dihydrolipoyl dehydrogenase: YPA_0105, YPA_2919; pyruvate dehydrogenase E2 component (dihydrolipoyllysine-residue acetyltransferase): YPA_2920. Alternatively: 2 Reduced ferredoxin + Acetyl-CoA + CO2 + 2 H+ <=> 2 Oxidized ferredoxin + Pyruvate + CoA (R01196, EC 1.2.7.1). Catalysed by pyruvate-ferredoxin/flavodoxin oxidoreductase: YPA_1683. Alternatively: Pyruvate + CoA + Oxidized flavodoxin <=> Acetyl-CoA + CO2 + Reduced flavodoxin (R10866, EC 1.2.8.1). Catalysed by pyruvate-ferredoxin/flavodoxin oxidoreductase: YPA_1683.
Step 4: Enzyme N6-(dihydrolipoyl)lysine <=> Enzyme N6-(lipoyl)lysine. Enzyme N6-(dihydrolipoyl)lysine + NAD+ <=> Enzyme N6-(lipoyl)lysine + NADH + H+ (R07618, EC 1.8.1.4). Catalysed by dihydrolipoyl dehydrogenase: YPA_0105, YPA_2919.

## Further reactions
alpha-D-Glucose <=> beta-D-Glucose (R01602, EC 5.1.3.3). Catalysed by aldose 1-epimerase: YPA_1043.
beta-D-Glucose => beta-D-Glucose 6-phosphate. ATP + beta-D-Glucose <=> ADP + beta-D-Glucose 6-phosphate (R01600, EC 2.7.1.2). Catalysed by glucokinase: YPA_2166.
alpha-D-Glucose 6-phosphate <=> beta-D-Glucose 6-phosphate (R02739, EC 5.1.3.15, 5.3.1.9). Catalysed by glucose-6-phosphate 1-epimerase: YPA_1513; glucose-6-phosphate isomerase: YPA_0026.
alpha-D-Glucose 6-phosphate <=> beta-D-Fructose 6-phosphate (R02740, EC 5.3.1.9). Catalysed by glucose-6-phosphate isomerase: YPA_0026.
Pyruvate <=> Phosphoenolpyruvate. ATP + Pyruvate + H2O <=> AMP + Phosphoenolpyruvate + Orthophosphate (R00199, EC 2.7.9.2). Catalysed by pyruvate, water dikinase: YPA_1753.
Acetate => Acetyl-CoA. ATP + Acetate + CoA <=> AMP + Diphosphate + Acetyl-CoA (R00235, EC 6.2.1.1). Catalysed by acetyl-CoA synthetase: YPA_4031.
Ethanol <=> Acetaldehyde. Ethanol + NAD+ <=> Acetaldehyde + NADH + H+ (R00754, EC 1.1.1.1). Catalysed by S-(hydroxymethyl)glutathione dehydrogenase / alcohol dehydrogenase: YPA_0797; acetaldehyde dehydrogenase / alcohol dehydrogenase: YPA_1537.
D-Glucose 1-phosphate => alpha-D-Glucose. D-Glucose 1-phosphate + H2O <=> alpha-D-Glucose + Orthophosphate (R00947, EC 3.1.3.10). Catalysed by glucose-1-phosphatase: YPA_3515.
D-Glucose 1-phosphate <=> alpha-D-Glucose 6-phosphate (R00959, EC 5.4.2.2). Catalysed by phosphoglucomutase: YPA_2414.
D-Glucose => alpha-D-Glucose 6-phosphate. Protein N(pi)-phospho-L-histidine + D-Glucose <=> Protein histidine + alpha-D-Glucose 6-phosphate (R02738, EC 2.7.1.199). Catalysed by sugar PTS system EIIA component: YPA_2185; glucose PTS system EIICB or EIICBA component: YPA_1917.
Salicin => Salicin 6-phosphate. Protein N(pi)-phospho-L-histidine + Salicin <=> Protein histidine + Salicin 6-phosphate (R04394, EC 2.7.1.-). Catalysed by sugar PTS system EIIA component: YPA_2185.
Salicin 6-phosphate => beta-D-Glucose 6-phosphate. Salicin 6-phosphate + H2O <=> Salicyl alcohol + beta-D-Glucose 6-phosphate (R05134, EC 3.2.1.86). Catalysed by 6-phospho-beta-glucosidase: YPA_3303; 6-phospho-beta-glucosidase: YPA_0969.
Arbutin => Arbutin 6-phosphate. Protein N(pi)-phospho-L-histidine + Arbutin <=> Protein histidine + Arbutin 6-phosphate (R05132, EC 2.7.1.-). Catalysed by sugar PTS system EIIA component: YPA_2185.
Arbutin 6-phosphate => beta-D-Glucose 6-phosphate. Arbutin 6-phosphate + H2O <=> Hydroquinone + beta-D-Glucose 6-phosphate (R05133, EC 3.2.1.86). Catalysed by 6-phospho-beta-glucosidase: YPA_3303; 6-phospho-beta-glucosidase: YPA_0969.

## Modules complete in this genome
Glycolysis, core module involving three-carbon compounds (M00002)
Gluconeogenesis, oxaloacetate => fructose-6P (M00003)
Glycolysis (Embden-Meyerhof pathway), glucose => pyruvate (M00001)
Pyruvate oxidation, pyruvate => acetyl-CoA (M00307)
